One subsystem of Model Exported from COBRA Toolbox (emilpaulitz/PCM), a genome-scale metabolic model of an organism or community that the file does not name: 5 reactions and 1 gene.

1. 3-ureidopropanoate amidohydrolase, EC 3.5.1.6
   H2O, water + H+, proton + 3-Ureidopropionate + 0.447474 prot_standard → beta-Alanine + CO2, carbon dioxide + Ammonia  (chloroplast)
   Note: Evidence and GPR from Uniprot or BRENDA

2. 5,6-Dihydrouracil:NADP+ oxidoreductase, EC 1.3.1.2
   Nicotinamide adenine dinucleotide phosphate + 5,6-Dihydrouracil + 32.5326 prot_Q9LVI9 → Nicotinamide adenine dinucleotide phosphate - reduced + H+, proton + Uracil  (chloroplast)
   Genes: At3g17810

3. 5,6-Dihydrouracil:NADP+ oxidoreductase (reversible), EC 1.3.1.2
   Nicotinamide adenine dinucleotide phosphate - reduced + H+, proton + Uracil + 8.13316 prot_Q9LVI9 → Nicotinamide adenine dinucleotide phosphate + 5,6-Dihydrouracil  (chloroplast)
   Genes: At3g17810

4. 5,6-dihydrouracil amidohydrolase, EC 3.5.2.2
   H2O, water + 5,6-Dihydrouracil + 0.447474 prot_standard → 3-Ureidopropionate  (chloroplast)
   Note: Evidence and GPR from Uniprot or BRENDA

5. 5,6-dihydrouracil amidohydrolase (reversible), EC 3.5.2.2
   3-Ureidopropionate + 0.447474 prot_standard → H2O, water + 5,6-Dihydrouracil  (chloroplast)
   Note: Evidence and GPR from Uniprot or BRENDA

Subsystem: MetaCyc:uracil degradation I (reductive)